Methionine Metabolism in Micrococcus luteus NCTC 2665
Subsystem of EMBL GEMs Micrococcus luteus NCTC 2665, a genome-scale metabolic model of Micrococcus luteus NCTC 2665. It holds 17 reactions and 10 genes.
The model file names no subsystems; reactions are grouped by the subsystem or pathway that their identifiers have in BiGG, VMH, KEGG or MetaCyc, so a group may be only a fragment of its pathway.

reaction | equation | compartment | EC | gene rule | PMID
HSERTA: Homoserine O trans acetylase | Acetyl-CoA + L-Homoserine ⇌ CoA + O Acetyl L homoserine | cytosol | 2.3.1.31 | WP_010079225.1 or WP_012750712.1 | -
AHSERL2: O acetylhomoserine  thiol  lyase | Hydrogen sulfide + O Acetyl L homoserine → Acetate + H+ + L-Homocysteine | cytosol | 2.5.1.49 | WP_010080035.1 or WP_012750712.1 | -
AHCi: Adenosylhomocysteinase | S-Adenosyl-L-homocysteine + H2O ⇌ Adenosine + L-Homocysteine | cytosol | 3.3.1.1 | WP_029248244.1 | -
CYSTS: Cystathionine beta synthase | L-Homocysteine + L-Serine → L-Cystathionine + H2O | cytosol | 4.2.1.22 | WP_010080347.1 | -
CYSTGL: Cystathionine g lyase | L-Cystathionine + H2O → 2-Oxobutanoate + L-Cysteine + Ammonium | cytosol | 4.4.1.1 | WP_010079848.1 | -
SHSL1: O-succinylhomoserine lyase (L-cysteine) | L-Cysteine + O-Succinyl-L-homoserine → L-Cystathionine + H+ + Succinate | cytosol | 2.5.1.48 | WP_010079848.1 or WP_012750712.1 | -
CYSTL: Cystathionine b-lyase | L-Cystathionine + H2O → L-Homocysteine + Ammonium + Pyruvate | cytosol | 4.4.1.8 | WP_010079226.1 | -
HSST: Homoserine O-succinyltransferase | L-Homoserine + Succinyl-CoA → CoA + O-Succinyl-L-homoserine | cytosol | 2.3.1.46 | - | -
SHSL2r: O-succinylhomoserine lyase (H2S) | Hydrogen sulfide + O-Succinyl-L-homoserine → H+ + L-Homocysteine + Succinate | cytosol | 2.5.1.48 | WP_010079848.1 or WP_012750712.1 | -
SHSL4r: O succinylhomoserine lyase  elimination   reversible | H2O + O-Succinyl-L-homoserine → 2-Oxobutanoate + H+ + Ammonium + Succinate | cytosol | 4.2.99.9 | WP_010079848.1 | -
CYTOM: Cytosine 5 methyltransferase | S-Adenosyl-L-methionine + Cytosine ⇌ S-Adenosyl-L-homocysteine + H+ + 5-Methylcytosine | cytosol | 2.1.1.37 | - | -
METAT: Methionine adenosyltransferase | ATP + H2O + L-Methionine → S-Adenosyl-L-methionine + Phosphate + Diphosphate | cytosol | 2.5.1.6 | WP_010078605.1 | -
METGL: Methionine g lyase | H2O + L-Methionine → 2-Oxobutanoate + Ammonium + Methanethiol | cytosol | 4.4.1.11 | WP_010079848.1 | -
METOX1s: Methionine oxidation (spontaneous) | Hydrogen peroxide + L-Methionine → H2O + L-Methionine Sulfoxide | cytosol | - | none (spontaneous) | -
METSOXR1: L-methionine-S-oxide reductase | L-Methionine Sulfoxide + Reduced thioredoxin → H2O + L-Methionine + Oxidized thioredoxin | cytosol | 1.8.4.14 | WP_012750832.1 | -
METOX2s: Methionine oxidation 2 (spontaneous) | Hydrogen peroxide + L-Methionine → H2O + L-methionine-R-sulfoxide | cytosol | - | none (spontaneous) | -
METSOXR2: L-methionine-R-sulfoxide reductase | L-methionine-R-sulfoxide + Reduced thioredoxin → H2O + L-Methionine + Oxidized thioredoxin | cytosol | 1.8.4.14 | WP_010078567.1 or WP_012750832.1 | -

Genes: WP_029248244.1, WP_010080035.1, WP_012750712.1, WP_010079848.1, WP_010079226.1, WP_010080347.1, WP_010079225.1, WP_010078605.1, WP_012750832.1, WP_010078567.1